One subsystem of SRR9205791.asm1 (Gibbons-Lab/2021_microbiome_course_data), a genome-scale metabolic model of an organism or community that the file does not name: 4 reactions and 2 genes.
The model file names no subsystems; reactions are grouped by the subsystem or pathway that their identifiers have in BiGG, VMH, KEGG or MetaCyc, so a group may be only a fragment of its pathway.

1. Alpha-glucuronidase, de-branching xylan
   H2O + Xylan (4 backbone units, 1 glcur side chain) <=> D-Glucuronate + Xylotetraose  (cytosol)
   MetaNetX MNXR100232

2. Exo-xylosidase
   3 H2O + Xylotetraose <=> 4 D-Xylose  (cytosol)
   Genes: k141_56_1 or k141_95_111
   MetaNetX MNXR105258

3. Exo-xylosidase
   2 H2O + Xylotriose <=> 3 D-Xylose  (cytosol)
   Genes: k141_56_1 or k141_95_111
   MetaNetX MNXR105259

4. Exo-xylosidase
   H2O + Xylobiose <=> 2 D-Xylose  (cytosol)
   Genes: k141_56_1 or k141_95_111
   MetaNetX MNXR105260

Subsystem: Xylan Metabolism